Cardiolipin Biosynthesis CL(a-13:0/a-13:0/i-14:0/i-12:0) (SMP0043793, PW044697)

Organism: Homo sapiens
Category: Disease

Description:
Cardiolipin (CL) is an important component of the inner mitochondrial membrane where it constitutes about 20% of the total lipid composition. It is essential for the optimal function of numerous enzymes that are involved in mitochondrial energy metabolism. (Wikipedia) Cardiolipin biosynthesis occurs mainly in the mitochondria, but there also exists an alternative synthesis route for CDP-diacylglycerol that takes place in the endoplasmic reticulum. This second route may supplement this pathway. All membrane-localized enzymes are coloured dark green in the image. First, dihydroxyacetone phosphate (or glycerone phosphate) from glycolysis is used by the cytosolic enzyme glycerol-3-phosphate dehydrogenase [NAD(+)] to synthesize sn-glycerol 3-phosphate. Second, the mitochondrial outer membrane enzyme glycerol-3-phosphate acyltransferase esterifies an acyl-group to the sn-1 position of sn-glycerol 3-phosphate to form 1-acyl-sn-glycerol 3-phosphate (lysophosphatidic acid or LPA). Third, the enzyme 1-acyl-sn-glycerol-3-phosphate acyltransferase converts LPA into phosphatidic acid (PA or 1,2-diacyl-sn-glycerol 3-phosphate) by esterifying an acyl-group to the sn-2 position of the glycerol backbone. PA is then transferred to the inner mitochondrial membrane to continue cardiolipin synthesis. Fourth, magnesium-dependent phosphatidate cytidylyltransferase catalyzes the conversion of PA into CDP-diacylglycerol. Fifth, CDP-diacylglycerol--glycerol-3-phosphate 3-phosphatidyltransferase synthesizes phosphatidylglycerophosphate (PGP). Sixth, phosphatidylglycerophosphatase and protein-tyrosine phosphatase dephosphorylates PGP to form phosphatidylglycerol (PG). Last, cardiolipin synthase catalyzes the synthesis of cardiolipin by transferring a phosphatidyl group from a second CDP-diacylglycerol to PG. It requires a divalent metal cation cofactor. Newly synthesized cardiolipins undergo remodeling, a process carried out by the enzyme tafazzin. A mutated tafazzin gene disrupts this post-synthetic remodeling and causes Barth syndrome (BTHS), an X-linked human disease (PMID: 16973164). BTHS patients seem to lack acyl specificity and consequently, many potential cardiolipin species can exist (PMID: 16226238).

Proteins:
Phosphatidate cytidylyltransferase 2 (CDS2, O95674); Cardiolipin synthase (CRLS1, Q9UJA2); CDP-diacylglycerol--glycerol-3-phosphate 3-phosphatidyltransferase, mitochondrial (PGS1, Q32NB8); Glycerol-3-phosphate acyltransferase 1, mitochondrial (GPAM, Q9HCL2); Glycerol-3-phosphate dehydrogenase [NAD(+)], cytoplasmic (GPD1, P21695); Phosphatidylglycerophosphatase and protein-tyrosine phosphatase 1 (PTPMT1, Q8WUK0); 1-acyl-sn-glycerol-3-phosphate acyltransferase epsilon (AGPAT5, Q9NUQ2)

Metabolites:
Anteisotridecanoyl-CoA; CDP-DG(a-13:0/a-13:0); CDP-DG(i-14:0/i-12:0); CL(a-13:0/a-13:0/i-14:0/i-12:0); Coenzyme A; Cytidine monophosphate; Cytidine triphosphate; Dihydroxyacetone phosphate; Glycerol 3-phosphate; Hydrogen Ion; LPA(a-13:0/0:0); NAD; NADH; PA(a-13:0/a-13:0); PG(a-13:0/a-13:0); PGP(a-13:0/a-13:0); Phosphate; Pyrophosphate; Water

Reactions and transport:
1. NADH + Dihydroxyacetone phosphate + Hydrogen Ion => NAD + Glycerol 3-phosphate; catalyst: Glycerol-3-phosphate dehydrogenase [NAD(+)], cytoplasmic (GPD1)
2. Anteisotridecanoyl-CoA + Glycerol 3-phosphate => Coenzyme A + LPA(a-13:0/0:0); catalyst: Glycerol-3-phosphate acyltransferase 1, mitochondrial (GPAM)
3. Anteisotridecanoyl-CoA + LPA(a-13:0/0:0) => Coenzyme A + PA(a-13:0/a-13:0); catalyst: 1-acyl-sn-glycerol-3-phosphate acyltransferase epsilon (AGPAT5)
4. Cytidine triphosphate + PA(a-13:0/a-13:0) => CDP-DG(a-13:0/a-13:0) + Pyrophosphate; catalyst: Phosphatidate cytidylyltransferase 2 (CDS2); EC 2.7.7.41
5. CDP-DG(a-13:0/a-13:0) + Glycerol 3-phosphate => Cytidine monophosphate + PGP(a-13:0/a-13:0); catalyst: CDP-diacylglycerol--glycerol-3-phosphate 3-phosphatidyltransferase, mitochondrial (PGS1); EC 2.7.8.5
6. Water + PGP(a-13:0/a-13:0) => Phosphate + PG(a-13:0/a-13:0); catalyst: Phosphatidylglycerophosphatase and protein-tyrosine phosphatase 1 (PTPMT1)
7. CDP-DG(i-14:0/i-12:0) + PG(a-13:0/a-13:0) => Cytidine monophosphate + CL(a-13:0/a-13:0/i-14:0/i-12:0); catalyst: Cardiolipin synthase (CRLS1)

Linked pathways:
Glycolysis via Dihydroxyacetone phosphate

References:
PMID 16678169, PMID 21173190, PMID 22409430, PMID 18238778, PMID 16460752, PMID 24549054, PMID 7772607, PMID 14702039, PMID 17974005